Transport in an organism or community that the file does not name
Subsystem of Leaf405 (apachecolab/GEM-Generation-Pipeline), a genome-scale metabolic model of an organism or community that the file does not name. It holds 177 reactions and 82 genes.

reaction | equation | compartment | EC | gene rule | PMID
4HBZtex: 4-Hydroxybenzoate transport (extracellular) | 4-Hydroxybenzoate [extracellular space] <-> 4-Hydroxybenzoate [periplasm] | several | - | WP_055983333.1 or WP_082504943.1 | -
4HPRO_LT_Et: Trans-4-Hydroxy-L-proline transport (transport mechanism unknown - evidence from biolog data) | Trans 4 Hydroxy L proline [extracellular space] <-> Trans 4 Hydroxy L proline [cytosol] | several | - | - | -
ACALDt: Acetaldehyde reversible transport | Acetaldehyde [extracellular space] <-> Acetaldehyde [cytosol] | several | - | none (spontaneous) | -
ACt2ipp: Acetate transport out via proton symport (periplasm) | Acetate [periplasm] + H+ [periplasm] -> Acetate [cytosol] + H+ [cytosol] | several | - | - | -
AKGt2r: 2 oxoglutarate reversible transport via symport | 2-Oxoglutarate [extracellular space] + H+ [extracellular space] -> 2-Oxoglutarate [cytosol] + H+ [cytosol] | several | - | WP_055986250.1 | -
AKGtex: Alpha-ketoglutarate transport via diffusion (extracellular to periplasm) | 2-Oxoglutarate [extracellular space] <-> 2-Oxoglutarate [periplasm] | several | - | - | -
ARGt2r: L arganine reversible transport via proton symport | L-Arginine [extracellular space] + H+ [extracellular space] -> L-Arginine [cytosol] + H+ [cytosol] | several | - | WP_055979928.1 | -
ASNtex: L-asparagine transport via diffusion (extracellular to periplasm) | L-Asparagine [extracellular space] <-> L-Asparagine [periplasm] | several | - | - | -
ASO4tex: Arsenate transporter (extracellular to periplasm) | Arsenate [extracellular space] <-> Arsenate [periplasm] | several | - | WP_055983333.1 or WP_082504943.1 | -
ASPt2r: L aspartate reversible transport via proton symport | L-Aspartate [extracellular space] + H+ [extracellular space] -> L-Aspartate [cytosol] + H+ [cytosol] | several | - | WP_055988107.1 | -
ASPtex: L-aspartate transport via diffusion (extracellular to periplasm) | L-Aspartate [extracellular space] <-> L-Aspartate [periplasm] | several | - | - | -
ATPS4rpp: ATP synthase (four protons for one ATP) (periplasm) | ADP [cytosol] + 4 H+ [periplasm] + Phosphate [cytosol] <-> ATP [cytosol] + H_2O [cytosol] + 3 H+ [cytosol] | several | 3.6.3.14 | WP_055987292.1 or WP_055987380.1 | -
AHCi: Adenosylhomocysteinase | S-Adenosyl-L-homocysteine + H_2O <-> Adenosine + L-Homocysteine | cytosol | 3.3.1.1 | WP_055980729.1 | -
SEAHCYSHYD_1: Se-Adenosylselenohomocysteine hydrolase | H_2O + Se-Adenosylselenohomocysteine <-> Adenosine + Selenohomocysteine | cytosol | 3.3.1.1 | - | -
AMPEP11: Aminopeptidase | Gly pro L C7H12N2O3 + H_2O -> Glycine + H+ + L-Proline | cytosol | - | - | -
ARGabc: L-arginine transport via ABC system | L-Arginine [extracellular space] + ATP [cytosol] + H_2O [cytosol] -> ADP [cytosol] + L-Arginine [cytosol] + H+ [cytosol] + Phosphate [cytosol] | several | 3.6.3.21 | WP_055981808.1 or WP_055983311.1 or WP_055984094.1 or WP_055986406.1 | -
ASNabc: L-asparagine transport via ABC system | L-Asparagine [extracellular space] + ATP [cytosol] + H_2O [cytosol] -> ADP [cytosol] + L-Asparagine [cytosol] + H+ [cytosol] + Phosphate [cytosol] | several | - | WP_055981808.1 or WP_055984094.1 or WP_055986406.1 | -
ASPabc: L-aspartate transport via ABC system | L-Aspartate [extracellular space] + ATP [cytosol] + H_2O [cytosol] -> ADP [cytosol] + L-Aspartate [cytosol] + H+ [cytosol] + Phosphate [cytosol] | several | 3.6.3.21 | WP_055981808.1 or WP_055983311.1 or WP_055984094.1 or WP_055986406.1 | -
CD2abc1: Cadmium transport out via ABC system | ATP [cytosol] + Cadmium [cytosol] + H_2O [cytosol] -> ADP [cytosol] + Cadmium [extracellular space] + H+ [cytosol] + Phosphate [cytosol] | several | 3.6.3.3, 3.6.3.46 | WP_055987583.1 | -
CHLabc: Choline transport via ABC system | ATP [cytosol] + Choline [extracellular space] + H_2O [cytosol] -> ADP [cytosol] + Choline [cytosol] + H+ [cytosol] + Phosphate [cytosol] | several | - | WP_055983311.1 or WP_055984756.1 or WP_055986314.1 or WP_055986406.1 | -
CHSTEROLt_1: MNXR1163 | ATP [cytosol] + Chsterol c [extracellular space] + H_2O [cytosol] -> ADP [cytosol] + Chsterol c [cytosol] + H+ [cytosol] + Phosphate [cytosol] | several | - | - | -
COabc: Cobalt transport via ABC system | ATP [cytosol] + Cobalt [extracellular space] + H_2O [cytosol] -> ADP [cytosol] + Cobalt [cytosol] + H+ [cytosol] + Phosphate [cytosol] | several | - | WP_055982934.1 or WP_055983311.1 or WP_055984390.1 | -
COBALTt5: Cobalt (Co+2) transport via diffusion (extracellular to cytoplasm) | Cobalt [cytosol] <-> Cobalt [extracellular space] | several | - | WP_055980654.1 or WP_055985151.1 or WP_055988323.1 | -
COBALT2tex: Cobalt (Co+2) transport via diffusion (extracellular to periplasm) | Cobalt [extracellular space] <-> Cobalt [periplasm] | several | - | WP_055983333.1 or WP_082504943.1 | -
CRNabc: L-carnitine transport via ABC system | ATP [cytosol] + L-Carnitine [extracellular space] + H_2O [cytosol] -> ADP [cytosol] + L-Carnitine [cytosol] + H+ [cytosol] + Phosphate [cytosol] | several | - | WP_055983311.1 or WP_055984756.1 | -
CYSabc: L-cysteine transport via ABC system | ATP [cytosol] + L-Cysteine [extracellular space] + H_2O [cytosol] -> ADP [cytosol] + L-Cysteine [cytosol] + H+ [cytosol] + Phosphate [cytosol] | several | 3.6.3.21 | WP_055981808.1 or WP_055984094.1 or WP_055984633.1 or WP_055986406.1 | -
CYStpp: L-cysteine export via facilitated transport | L-Cysteine [cytosol] -> L-Cysteine [periplasm] | several | - | WP_055980737.1 or WP_055985956.1 | -
CYSabcpp: L-cysteine uptake via ABC system (periplasm) | ATP [cytosol] + L-Cysteine [periplasm] + H_2O [cytosol] -> ADP [cytosol] + L-Cysteine [cytosol] + H+ [cytosol] + Phosphate [cytosol] | several | 3.6.3.21 | WP_055981808.1 | -
Cuabc: Copper transport via ABC system | ATP [cytosol] + Copper [extracellular space] + H_2O [cytosol] -> ADP [cytosol] + Copper [cytosol] + H+ [cytosol] + Phosphate [cytosol] | several | 3.6.3.4 | WP_055978691.1 | -
Cut1: Copper export via ATPase | ATP [cytosol] + Copper [cytosol] + H_2O [cytosol] -> ADP [cytosol] + Copper [extracellular space] + H+ [cytosol] + Phosphate [cytosol] | several | 3.6.3.4 | WP_185113819.1 | -
DIPEPabc1: Dipeptide transport via ABC system  ala asp | Ala L asp L [extracellular space] + ATP [cytosol] + H_2O [cytosol] -> ADP [cytosol] + Ala L asp L [cytosol] + H+ [cytosol] + Phosphate [cytosol] | several | - | WP_055982532.1 | -
DIPEPabc10: Dipeptide transport via ABC system  gly glu | ATP [cytosol] + Gly glu L [extracellular space] + H_2O [cytosol] -> ADP [cytosol] + Gly glu L [cytosol] + H+ [cytosol] + Phosphate [cytosol] | several | - | WP_055982532.1 | -
DIPEPabc12: Dipeptide transport via ABC system  met ala | ATP [cytosol] + H_2O [cytosol] + Met L ala L C8H16N2O3S [extracellular space] -> ADP [cytosol] + H+ [cytosol] + Met L ala L C8H16N2O3S [cytosol] + Phosphate [cytosol] | several | - | WP_055982532.1 | -
DIPEPabc14: Dipeptide transport via ABC system  gly pro L | ATP [cytosol] + Gly pro L C7H12N2O3 [extracellular space] + H_2O [cytosol] -> ADP [cytosol] + Gly pro L C7H12N2O3 [cytosol] + H+ [cytosol] + Phosphate [cytosol] | several | - | WP_055982532.1 | -
DIPEPabc3: Dipeptide transport via ABC system  ala glu | Ala L glu L [extracellular space] + ATP [cytosol] + H_2O [cytosol] -> ADP [cytosol] + Ala L glu L [cytosol] + H+ [cytosol] + Phosphate [cytosol] | several | - | WP_055982532.1 | -
DIPEPabc8: Dipeptide transport via ABC system  gly asn | ATP [cytosol] + Gly asn L [extracellular space] + H_2O [cytosol] -> ADP [cytosol] + Gly asn L [cytosol] + H+ [cytosol] + Phosphate [cytosol] | several | - | WP_055982532.1 | -
DRIBabc: Deoxyribose transport via ABC system | ATP [cytosol] + Deoxyribose [extracellular space] + H_2O [cytosol] -> ADP [cytosol] + Deoxyribose [cytosol] + H+ [cytosol] + Phosphate [cytosol] | several | - | - | -
FE2abc: Iron (II) transport via ABC system | ATP [cytosol] + Iron (II) [extracellular space] + H_2O [cytosol] -> ADP [cytosol] + Iron (II) [cytosol] + H+ [cytosol] + Phosphate [cytosol] | several | - | WP_055980621.1 or WP_055984336.1 or WP_055986922.1 or WP_082505028.1 or (WP_055986922.1 and WP_055986925.1) | -
FE3abc: Iron (III) transport via ABC system | ATP [cytosol] + Iron (III) [extracellular space] + H_2O [cytosol] -> ADP [cytosol] + Iron (III) [cytosol] + H+ [cytosol] + Phosphate [cytosol] | several | 3.6.3.30 | WP_055982700.1 or WP_055983206.1 or WP_055986925.1 or (WP_055986922.1 and WP_055986925.1) | -
FEDCabc: Iron  III  dicitrate transport via ABC system | ATP [cytosol] + 2 Citrate [extracellular space] + Iron (III) [extracellular space] + H_2O [cytosol] -> ADP [cytosol] + 2 Citrate [cytosol] + Iron (III) [cytosol] + H+ [cytosol] + Phosphate [cytosol] | several | - | WP_055986925.1 | -
GLNabc: L-glutamine transport via ABC system | ATP [cytosol] + L-Glutamine [extracellular space] + H_2O [cytosol] -> ADP [cytosol] + L-Glutamine [cytosol] + H+ [cytosol] + Phosphate [cytosol] | several | 3.6.3.21 | WP_055981808.1 or WP_055983311.1 or WP_055984094.1 or WP_055986406.1 | -
GLNabcpp: L-glutamine transport via ABC system (periplasm) | ATP [cytosol] + L-Glutamine [periplasm] + H_2O [cytosol] -> ADP [cytosol] + L-Glutamine [cytosol] + H+ [cytosol] + Phosphate [cytosol] | several | 3.6.3.21 | WP_055981808.1 or WP_055986406.1 | -
GLUabc: L-glutamate transport via ABC system | ATP [cytosol] + L-Glutamate [extracellular space] + H_2O [cytosol] -> ADP [cytosol] + L-Glutamate [cytosol] + H+ [cytosol] + Phosphate [cytosol] | several | 3.6.3.21 | WP_055981808.1 or WP_055983311.1 or WP_055984094.1 or WP_055986406.1 | -
GLUABUTt7: 4-aminobutyrate/glutamate antiport | 4-Aminobutanoate [cytosol] + L-Glutamate [extracellular space] <-> 4-Aminobutanoate [extracellular space] + L-Glutamate [cytosol] | several | - | - | -
GLYBabc: Glycine betaine transport via ABC system | ATP [cytosol] + Glycine betaine [extracellular space] + H_2O [cytosol] -> ADP [cytosol] + Glycine betaine [cytosol] + H+ [cytosol] + Phosphate [cytosol] | several | - | WP_055983311.1 or WP_055986314.1 or WP_055986406.1 | -
GLYCYSabc: Gly-Cys ABC transporters | ATP [cytosol] + Gly-Cys [extracellular space] + H_2O [cytosol] -> ADP [cytosol] + Gly-Cys [cytosol] + Phosphate [cytosol] | several | - | WP_055982532.1 | -
GLYGLYCNc: Hydrolysis of glycylycine for uptake | Glycylglycine + H_2O -> 2 Glycine | cytosol | - | WP_055987346.1 | -
GLYTYRabc: Gly-Try ABC transporters | ATP [cytosol] + Gly-Tyr [extracellular space] + H_2O [cytosol] -> ADP [cytosol] + Gly-Tyr [cytosol] + Phosphate [cytosol] | several | - | WP_055982532.1 | -
H2Ot: H2O transport via diffusion | H_2O [extracellular space] <-> H_2O [cytosol] | several | - | WP_055987739.1 (can also be spontaneous) | -
H2Otpp: H2O transport via diffusion (periplasm) | H_2O [periplasm] <-> H_2O [cytosol] | several | - | WP_202966702.1 (can also be spontaneous) | -
HISabc: L-histidine transport via ABC system | ATP [cytosol] + H_2O [cytosol] + L-Histidine [extracellular space] -> ADP [cytosol] + H+ [cytosol] + L-Histidine [cytosol] + Phosphate [cytosol] | several | 3.6.3.21 | WP_055981808.1 or WP_055984094.1 or WP_055986406.1 | -
ILEabc: L-isoleucine transport via ABC system | ATP [cytosol] + H_2O [cytosol] + L-Isoleucine [extracellular space] -> ADP [cytosol] + H+ [cytosol] + L-Isoleucine [cytosol] + Phosphate [cytosol] | several | - | WP_055981808.1 or WP_055984094.1 or WP_055986406.1 | -
Kabc: Potassium ABC transporter | ATP [cytosol] + H_2O [cytosol] + Potassium [extracellular space] -> ADP [cytosol] + H+ [cytosol] + Potassium [cytosol] + Phosphate [cytosol] | several | 3.6.3.10, 3.6.3.12 | (WP_055982871.1 and WP_055982874.1) or (WP_055982874.1 and WP_055982875.1) | -
Kt3pp: Potassium transport out via proton antiport (periplasm) | H+ [periplasm] + Potassium [cytosol] -> H+ [cytosol] + Potassium [periplasm] | several | - | WP_055982195.1 | -
CD2t4pp: Cadmium (Cd+2) transport out via proton antiport (periplasm) | Cadmium [cytosol] + H+ [periplasm] + Potassium [periplasm] -> Cadmium [periplasm] + H+ [cytosol] + Potassium [cytosol] | several | - | WP_055980895.1 or (WP_055983800.1 and WP_082504883.1) | -
NH4t4pp: Ammonium transport out via K+ antiport (periplasm) | Potassium [cytosol] + Ammonium [periplasm] -> Potassium [periplasm] + Ammonium [cytosol] | several | - | WP_055983250.1 | -
Kabcpp: Potassium ABC transporter (periplasm) | ATP [cytosol] + H_2O [cytosol] + Potassium [periplasm] -> ADP [cytosol] + H+ [cytosol] + Potassium [cytosol] + Phosphate [cytosol] | several | 3.6.3.10, 3.6.3.12 | WP_055982874.1 or (WP_055982865.1 and WP_055982874.1) | -
ZN2t4pp: Zinc transport out via antiport (periplasm) | H+ [periplasm] + Potassium [periplasm] + Zinc [cytosol] -> H+ [cytosol] + Potassium [cytosol] + Zinc [periplasm] | several | - | WP_055980895.1 or (WP_055983800.1 and WP_082504883.1) | -
LALGP: L-alanyl-gamma-L-glutamate peptidase | L-alanine-L-glutamate + H_2O -> L-Alanine + L-Glutamate | cytosol | 3.4.13.18 | WP_055982721.1 or WP_055987346.1 | -
LEUabc: L-leucine transport via ABC system | ATP [cytosol] + H_2O [cytosol] + L-Leucine [extracellular space] -> ADP [cytosol] + H+ [cytosol] + L-Leucine [cytosol] + Phosphate [cytosol] | several | - | WP_055981808.1 or WP_055984094.1 or WP_055986406.1 | -
LYSabc: L-lysine transport via ABC system | ATP [cytosol] + H_2O [cytosol] + L-Lysine [extracellular space] -> ADP [cytosol] + H+ [cytosol] + L-Lysine [cytosol] + Phosphate [cytosol] | several | 3.6.3.21 | WP_055981808.1 or WP_055984094.1 or WP_055986406.1 | -
METDabc: D-methionine transport via ABC system | ATP [cytosol] + H_2O [cytosol] + D-Methionine [extracellular space] -> ADP [cytosol] + H+ [cytosol] + D-Methionine [cytosol] + Phosphate [cytosol] | several | - | WP_055981195.1 or WP_055984633.1 or WP_055986406.1 | -
METSRabc: L methionine R oxide transport via ABC system | ATP [cytosol] + H_2O [cytosol] + L methionine R oxide [extracellular space] -> ADP [cytosol] + H+ [cytosol] + L methionine R oxide [cytosol] + Phosphate [cytosol] | several | - | WP_055981195.1 | -
METabc: L-methionine transport via ABC system | ATP [cytosol] + H_2O [cytosol] + L-Methionine [extracellular space] -> ADP [cytosol] + H+ [cytosol] + L-Methionine [cytosol] + Phosphate [cytosol] | several | - | WP_055981195.1 or WP_055981808.1 or WP_055984094.1 or WP_055986406.1 | -
MG2abc: Magnesium transport via ABC system | ATP [cytosol] + H_2O [cytosol] + Magnesium [extracellular space] -> ADP [cytosol] + H+ [cytosol] + Magnesium [cytosol] + Phosphate [cytosol] | several | 3.6.3.2 | - | -
MGt5: Magnesium transport in/out via permease (no H+) | Magnesium [cytosol] <-> Magnesium [extracellular space] | several | - | WP_055980654.1 or WP_055983208.1 or WP_055985151.1 or WP_055988323.1 or WP_082504971.1 | -
MG2uabcpp: Magnesium (Mg+2) ABC transporter (ubtake, periplasm) | ATP [cytosol] + H_2O [cytosol] + Magnesium [periplasm] -> ADP [cytosol] + H+ [cytosol] + Magnesium [cytosol] + Phosphate [cytosol] | several | 3.6.3.2 | WP_055983208.1 | -
MNabc: Manganese transport via ABC system | ATP [cytosol] + H_2O [cytosol] + Manganese [extracellular space] -> ADP [cytosol] + H+ [cytosol] + Manganese [cytosol] + Phosphate [cytosol] | several | 3.6.3.35 | WP_055987222.1 | -
MOBDabc: Molybdate transport via ABC system | ATP [cytosol] + H_2O [cytosol] + Molybdate [extracellular space] -> ADP [cytosol] + H+ [cytosol] + Molybdate [cytosol] + Phosphate [cytosol] | several | 3.6.3.29 | WP_055986368.1 | -
NAabcO: Sodium transport out via ABC system | ATP [cytosol] + H_2O [cytosol] + Sodium [cytosol] -> ADP [cytosol] + H+ [cytosol] + Sodium [extracellular space] + Phosphate [cytosol] | several | 3.6.3.15, 3.6.3.7 | WP_055987824.1 | -
NIabc: Nickel transport via ABC system | ATP [cytosol] + H_2O [cytosol] + Nickel [extracellular space] -> ADP [cytosol] + H+ [cytosol] + Nickel [cytosol] + Phosphate [cytosol] | several | 3.6.3.24 | WP_055981195.1 or WP_055986368.1 | -
PIabc: Phosphate transport via ABC system | ATP [cytosol] + H_2O [cytosol] + Phosphate [extracellular space] -> ADP [cytosol] + H+ [cytosol] + 2 Phosphate [cytosol] | several | 3.6.3.27 | WP_055981118.1 | -
PROabc: L-proline transport via ABC system | ATP [cytosol] + H_2O [cytosol] + L-Proline [extracellular space] -> ADP [cytosol] + H+ [cytosol] + Phosphate [cytosol] + L-Proline [cytosol] | several | - | WP_055981808.1 or WP_055984094.1 or WP_055986314.1 or WP_055986406.1 | -
PTRCabc: Putrescine transport via ABC system | ATP [cytosol] + H_2O [cytosol] + Putrescine [extracellular space] -> ADP [cytosol] + H+ [cytosol] + Phosphate [cytosol] + Putrescine [cytosol] | several | 3.6.3.31 | WP_055981808.1 or WP_055986406.1 | -
PTRCORNt7: Putrescine/ornithine antiporter | Ornithine [cytosol] + Putrescine [extracellular space] <-> Ornithine [extracellular space] + Putrescine [cytosol] | several | - | WP_055987235.1 | -
RIBabc: D-ribose transport via ABC system | ATP [cytosol] + H_2O [cytosol] + D-Ribose [extracellular space] -> ADP [cytosol] + H+ [cytosol] + Phosphate [cytosol] + D-Ribose [cytosol] | several | 3.6.3.17 | WP_055984094.1 or (WP_055978728.1 and WP_055987432.1) | -
SPMDabc: Spermidine transport via ABC system | ATP [cytosol] + H_2O [cytosol] + Spermidine [extracellular space] -> ADP [cytosol] + H+ [cytosol] + Phosphate [cytosol] + Spermidine [cytosol] | several | 3.6.3.31 | WP_055981808.1 | -
SPMDabcpp: Spermidine transport via ABC system (periplasm) | ATP [cytosol] + H_2O [cytosol] + Spermidine [periplasm] -> ADP [cytosol] + H+ [cytosol] + Phosphate [cytosol] + Spermidine [cytosol] | several | 3.6.3.31 | - | -
SULabc: Sulfate transport via ABC system | ATP [cytosol] + H_2O [cytosol] + Sulfate [extracellular space] -> ADP [cytosol] + H+ [cytosol] + Phosphate [cytosol] + Sulfate [cytosol] | several | 3.6.3.25 | WP_055986368.1 | -
THMabc: Thiamine transport via ABC system | ATP [cytosol] + H_2O [cytosol] + Thiamin [extracellular space] -> ADP [cytosol] + H+ [cytosol] + Phosphate [cytosol] + Thiamin [cytosol] | several | - | WP_055982934.1 | -
TREabc: Trehalose  transport via ABC system | ATP [cytosol] + H_2O [cytosol] + Trehalose [extracellular space] -> ADP [cytosol] + H+ [cytosol] + Phosphate [cytosol] + Trehalose [cytosol] | several | - | - | -
TSULabc: Thiosulfate transport via ABC system | ATP [cytosol] + H_2O [cytosol] + Thiosulfate [extracellular space] -> ADP [cytosol] + H+ [cytosol] + Phosphate [cytosol] + Thiosulfate [cytosol] | several | 3.6.3.25 | WP_055986368.1 | -
VALabc: L-valine transport via ABC system | ATP [cytosol] + H_2O [cytosol] + L-Valine [extracellular space] -> ADP [cytosol] + H+ [cytosol] + Phosphate [cytosol] + L-Valine [cytosol] | several | - | WP_055981808.1 or WP_055984094.1 or WP_055986406.1 | -
ZN2abcpp: Zinc (Zn+2) ABC transporter, efflux (periplasm) | ATP [cytosol] + H_2O [cytosol] + Zinc [cytosol] -> ADP [cytosol] + H+ [cytosol] + Phosphate [cytosol] + Zinc [periplasm] | several | 3.6.3.5 | WP_055987583.1 | -
ZNabc: Zinc transport via ABC system | ATP [cytosol] + H_2O [cytosol] + Zinc [extracellular space] -> ADP [cytosol] + H+ [cytosol] + Phosphate [cytosol] + Zinc [cytosol] | several | 3.6.3.5 | WP_055982934.1 or WP_055987432.1 or WP_055987583.1 | -
BUTt2rpp: Butyrate transport via proton symport, reversible (periplasm) | Butyrate (n-C4:0) [periplasm] + H+ [periplasm] -> Butyrate (n-C4:0) [cytosol] + H+ [cytosol] | several | - | - | -
BZt: Benzoate transport (diffusion) | Benzoate [extracellular space] <-> Benzoate [cytosol] | several | - | none (spontaneous) | -
BZtex: Benzoate transport via diffusion (extracellular to periplasm) | Benzoate [extracellular space] <-> Benzoate [periplasm] | several | - | WP_055983333.1 or WP_082504943.1 | -
CA2tex: Calcium (Ca+2) transport via diffusion (extracellular to periplasm) | Calcium [extracellular space] <-> Calcium [periplasm] | several | 3.6.3.8 | WP_055983333.1 or WP_082504943.1 | -
CH4St: Methanethiol diffusion | Methanethiol [extracellular space] <-> Methanethiol [cytosol] | several | - | - | -
CHLtex: Choline transport via diffusion (extracellular to periplasm) | Choline [extracellular space] <-> Choline [periplasm] | several | - | - | -
CITt14: Citrate transport in via Ca complex | Calcium [extracellular space] + Citrate [extracellular space] + H+ [extracellular space] -> Calcium [cytosol] + Citrate [cytosol] + H+ [cytosol] | several | - | - | -
CO2t: CO2 transporter via diffusion | CO_2 [extracellular space] <-> CO_2 [cytosol] | several | - | none (spontaneous) | -
CO2tpp: CO2 transporter via diffusion (periplasm) | CO_2 [periplasm] <-> CO_2 [cytosol] | several | - | none (spontaneous) | -
INDPYRD: Indole 3 pyruvate decarboxylase | H+ + Indolepyruvate <-> CO_2 + Indole 3 acetaldehyde | cytosol | 4.1.1.43, 4.1.1.74 | - | -
CO2tex: CO2 transport via diffusion (extracellular to periplasm) | CO_2 [extracellular space] <-> CO_2 [periplasm] | several | - | WP_055983333.1 or WP_082504943.1 (can also be spontaneous) | -
CRNtex: L-carnitine transport via diffusion (extracellular to periplasm) | L-Carnitine [extracellular space] <-> L-Carnitine [periplasm] | several | - | - | -
DADNtex: Deoxyadenosine transport via diffusion (extracellular to periplasm) | Deoxyadenosine [extracellular space] <-> Deoxyadenosine [periplasm] | several | - | - | -
DALAt2pp: D-alanine transport in via proton symport (periplasm) | D-Alanine [periplasm] + H+ [periplasm] -> D-Alanine [cytosol] + H+ [cytosol] | several | - | - | -
DARBt2rpp: D-arabinose transport via proton symport (periplasm) | D Arabinose [periplasm] + H+ [periplasm] -> D Arabinose [cytosol] + H+ [cytosol] | several | - | - | -
DCYTtex: Deoxycytidine transport via diffusion (extracellular to periplasm) | Deoxycytidine [extracellular space] <-> Deoxycytidine [periplasm] | several | - | - | -
DDCAtexi: Fatty acid (dodecanoate) transport via facilitated irreversible diffusion (extracellular to periplasm) | Dodecanoate (n-C12:0) [extracellular space] -> Dodecanoate (n-C12:0) [periplasm] | several | - | WP_055985438.1 | -
DGSNtex: Deoxyguanosine transport via diffusion (extracellular to periplasm) | Deoxyguanosine [extracellular space] <-> Deoxyguanosine [periplasm] | several | - | - | -
DGSNt2pp: Deoxyguanosine transport in via proton symport (periplasm) | Deoxyguanosine [periplasm] + H+ [periplasm] -> Deoxyguanosine [cytosol] + H+ [cytosol] | several | - | WP_055987264.1 | -
DINStex: Deoxyinosine transport via diffusion (extracellular to periplasm) | Deoxyinosine [extracellular space] <-> Deoxyinosine [periplasm] | several | - | - | -
DINSt2pp: Deoxyinosine transport in via proton symport (periplasm) | Deoxyinosine [periplasm] + H+ [periplasm] -> Deoxyinosine [cytosol] + H+ [cytosol] | several | - | WP_055987264.1 | -
DURItex: Deoxyuridine transport via diffusion (extracellular to periplasm) | Deoxyuridine [extracellular space] <-> Deoxyuridine [periplasm] | several | - | - | -
DURIt2pp: Deoxyuridine transport in via proton symport (periplasm) | Deoxyuridine [periplasm] + H+ [periplasm] -> Deoxyuridine [cytosol] + H+ [cytosol] | several | - | WP_055987264.1 | -
ETHAt: Ethanolamine transport via diffusion  extracellular | Ethanolamine [extracellular space] <-> Ethanolamine [cytosol] | several | - | - | -
ETOHtex: Ethanol transport via diffusion (extracellular to periplasm) | Ethanol [extracellular space] <-> Ethanol [periplasm] | several | - | WP_055983333.1 or WP_082504943.1 | -
FALDtpp: Formaldehyde transport via diffusion (periplasm) | Formaldehyde [periplasm] <-> Formaldehyde [cytosol] | several | - | none (spontaneous) | -
FE2t: Iron  II  transport | Iron (II) [extracellular space] -> Iron (II) [cytosol] | several | - | WP_055984336.1 or WP_055985151.1 or WP_055987528.1 or WP_055988323.1 or WP_082504971.1 | -
FE2tex: Iron (II) transport via diffusion (extracellular to periplasm) | Iron (II) [extracellular space] <-> Iron (II) [periplasm] | several | - | WP_055983333.1 or WP_055984336.1 or WP_082504943.1 | -
FORGLUt: Transport of N-Formimidoyl-L-Glutamate | N-Formimidoyl-L-glutamate [cytosol] <-> N-Formimidoyl-L-glutamate [extracellular space] | several | - | - | -
FORtex: Formate transport via diffusion (extracellular to periplasm) | Formate [extracellular space] <-> Formate [periplasm] | several | - | WP_055983333.1 or WP_082504943.1 | -
FUMt2_2: Fumarate transport via proton symport (2 H) | Fumarate [extracellular space] + 2 H+ [extracellular space] -> Fumarate [cytosol] + 2 H+ [cytosol] | several | - | WP_055980178.1 | -
GCALDt: Glycoaldehydye reversible transport | Glycolaldehyde [extracellular space] <-> Glycolaldehyde [cytosol] | several | - | - | -
GLCURt2r: D-glucuronate transport via proton symport, reversible | D-Glucuronate [extracellular space] + H+ [extracellular space] -> D-Glucuronate [cytosol] + H+ [cytosol] | several | - | WP_082505055.1 | -
GLCt2: D-glucose transport in via proton symport | D-Glucose [extracellular space] + H+ [extracellular space] -> D-Glucose [cytosol] + H+ [cytosol] | several | - | WP_055987739.1 or WP_202966688.1 | -
GLNtex: L-glutamine transport via diffusion (extracellular to periplasm) | L-Glutamine [extracellular space] <-> L-Glutamine [periplasm] | several | - | - | -
GLUt2r: L glutamate transport via proton symport  reversible | L-Glutamate [extracellular space] + H+ [extracellular space] -> L-Glutamate [cytosol] + H+ [cytosol] | several | - | WP_055988107.1 | -
GLYBtex: Glycine betaine transport via diffusion (extracellular to periplasm) | Glycine betaine [extracellular space] <-> Glycine betaine [periplasm] | several | - | - | -
GLYCt: Glycerol transport via channel | Glycerol [cytosol] <-> Glycerol [extracellular space] | several | - | WP_055987518.1 | -
GLYCtex: Glycerol transport via diffusion (extracellular to periplasm) | Glycerol [extracellular space] <-> Glycerol [periplasm] | several | - | WP_055983333.1 or WP_082504943.1 | -
GLYCtpp: Glycerol transport via channel (periplasm) | Glycerol [cytosol] <-> Glycerol [periplasm] | several | - | none (spontaneous) | -
GUAt: Guanine transport | Guanine [extracellular space] <-> Guanine [cytosol] | several | - | WP_055984029.1 | -
H2O2tex: Hydrogen peroxide transport via diffusion (external) | Hydrogen peroxide [extracellular space] <-> Hydrogen peroxide [periplasm] | several | - | none (spontaneous) | -
H2Otex: H2O transport via diffusion (extracellular to periplasm) | H_2O [extracellular space] <-> H_2O [periplasm] | several | - | WP_055982955.1 or WP_055983333.1 or WP_082504943.1 (can also be spontaneous) | -
HDCAtexi: Hexadecanoate transport via facilitated irreversible diffusion (extracellular to periplasm) | Hexadecanoate (n-C16:0) [extracellular space] -> Hexadecanoate (n-C16:0) [periplasm] | several | - | WP_055985438.1 | -
HDCEAtexi: Hexadecenoate transport via facilitated irreversible diffusion (extracellular to periplasm) | Hexadecenoate (n-C16:1) [extracellular space] -> Hexadecenoate (n-C16:1) [periplasm] | several | - | WP_055985438.1 | -
HIStex: L-histidine transport via diffusion (extracellular to periplasm) | L-Histidine [extracellular space] <-> L-Histidine [periplasm] | several | - | - | -
ILEtex: L-isoleucine transport via diffusion (extracellular to periplasm) | L-Isoleucine [extracellular space] <-> L-Isoleucine [periplasm] | several | - | WP_055983333.1 or WP_082504943.1 | -
INDOLEt2pp: Indole transport via proton symport, irreversible (periplasm) | H+ [periplasm] + Indole [periplasm] -> H+ [cytosol] + Indole [cytosol] | several | - | WP_055984189.1 or WP_157844738.1 or (WP_055980899.1 and WP_055984189.1) or (WP_055984186.1 and WP_055984189.1) or (WP_055984186.1 and WP_157844738.1) or (WP_055980893.1 and WP_055980899.1 and WP_055984189.1) | -
ITCY: ITP:cytidine 5'-phosphotransferase | Cytidine + ITP -> CMP + H+ + IDP | cytosol | 2.7.1.48 | WP_055987285.1 | -
LCTSt: Lactose transport via proton symport | H+ [extracellular space] + Lactose [extracellular space] -> H+ [cytosol] + Lactose [cytosol] | several | - | - | -
MALt2_2: Malate transport via proton symport (2 H) | 2 H+ [extracellular space] + L-Malate [extracellular space] -> 2 H+ [cytosol] + L-Malate [cytosol] | several | - | WP_055980178.1 | -
MEOHtex: Methanol transport via diffusion (extracellular to periplasm) | Methanol [extracellular space] <-> Methanol [periplasm] | several | - | WP_055983333.1 or WP_082504943.1 (can also be spontaneous) | -
MEOHtrpp: Methanol reversible transport via diffusion (periplasm) | Methanol [periplasm] <-> Methanol [cytosol] | several | - | none (spontaneous) | -
METtex: L-methionine transport via diffusion (extracellular to periplasm) | L-Methionine [extracellular space] <-> L-Methionine [periplasm] | several | - | - | -
MNt2: Manganese transport in via proton symport | H+ [extracellular space] + Manganese [extracellular space] -> H+ [cytosol] + Manganese [cytosol] | several | - | WP_055983331.1 | -
NARK: Nitrite transport, extracellular | Nitrite [cytosol] <-> Nitrite [extracellular space] | several | - | - | -
NAt: Sodium transport (uniport) | Sodium [extracellular space] -> Sodium [cytosol] | several | - | WP_055983618.1 or WP_055987739.1 | -
NAt3_1: Sodium proton antiporter  HNA is 11 | H+ [extracellular space] + Sodium [cytosol] -> H+ [cytosol] + Sodium [extracellular space] | several | - | WP_055978919.1 or WP_055979741.1 | -
NAt3pp: Sodium transport out via proton antiport (cytoplasm to periplasm) | H+ [periplasm] + Sodium [cytosol] -> H+ [cytosol] + Sodium [periplasm] | several | - | WP_055979423.1 or WP_055983529.1 | -
NAtex: Sodium transport via diffusion (extracellular to periplasm) | Sodium [extracellular space] <-> Sodium [periplasm] | several | - | WP_055983333.1 or WP_082504943.1 | -
NH4t: Ammonia reversible transport | Ammonium [extracellular space] <-> Ammonium [cytosol] | several | - | WP_055983250.1 | -
NH4tex: Ammonia transport via diffusion (extracellular to periplasm) | Ammonium [extracellular space] <-> Ammonium [periplasm] | several | - | WP_055983333.1 or WP_082504943.1 (can also be spontaneous) | -
NH4tpp: Ammonia reversible transport (periplasm) | Ammonium [periplasm] <-> Ammonium [cytosol] | several | - | WP_055983250.1 (can also be spontaneous) | -
NMNtex: NMN transport via diffusion (extracellular to periplasm) | NMN [extracellular space] <-> NMN [periplasm] | several | - | - | -
NMNPtpp: NMN permease (periplasm) | NMN [periplasm] -> NMN [cytosol] | several | - | WP_055979931.1 | -
O2tex: Oxygen transport via diffusion (extracellular to periplasm) | O_2 [extracellular space] <-> O_2 [periplasm] | several | - | none (spontaneous) | -
O2tpp: O2 transport via diffusion (periplasm) | O_2 [periplasm] <-> O_2 [cytosol] | several | - | none (spontaneous) | -
OXFOtex: Oxalate:Formate antiporter (extracellular to periplasm) | Oxalate [extracellular space] <-> Oxalate [periplasm] | several | - | WP_055983333.1 or WP_082504943.1 | -
PACALDtex: Phenethylacetaldehyde transport via diffusion (extracellular to periplasm) | Phenylacetaldehyde [extracellular space] <-> Phenylacetaldehyde [periplasm] | several | - | - | -
PHEMEt: Heme transport | Protoheme [extracellular space] <-> Protoheme [cytosol] | several | - | - | -
PHEtipp: L-phenylalanine transport out (periplasm) | L-Phenylalanine [cytosol] -> L-Phenylalanine [periplasm] | several | - | - | -
PPAtex: Propionate transport via diffusion | Propionate (n-C3:0) [extracellular space] <-> Propionate (n-C3:0) [periplasm] | several | - | WP_055983333.1 or WP_082504943.1 | -
PROt2r: L proline reversible transport via proton symport | H+ [extracellular space] + L-Proline [extracellular space] -> H+ [cytosol] + L-Proline [cytosol] | several | - | WP_055979857.1 | -
PTPATi: Pantetheine-phosphate adenylyltransferase | ATP + H+ + Pantetheine 4'-phosphate -> Dephospho-CoA + Diphosphate | cytosol | 2.7.7.3 | WP_055982215.1 | -
PYRt2rpp: Pyruvate reversible transport via proton symport (periplasm) | H+ [periplasm] + Pyruvate [periplasm] -> H+ [cytosol] + Pyruvate [cytosol] | several | - | - | -
RIBtex: Ribose transport via diffusion (extracellular to periplasm) | D-Ribose [extracellular space] <-> D-Ribose [periplasm] | several | - | - | -
SBTt2: D sorbitol transport in via proton symport | H+ [extracellular space] + D-Sorbitol [extracellular space] -> H+ [cytosol] + D-Sorbitol [cytosol] | several | - | WP_055987732.1 | -
SO4t2: Sulfate transport in via proton symport | H+ [extracellular space] + Sulfate [extracellular space] -> H+ [cytosol] + Sulfate [cytosol] | several | - | WP_055982469.1 | -
SO4tex: Sulfate transport via diffusion (extracellular to periplasm) | Sulfate [extracellular space] <-> Sulfate [periplasm] | several | - | WP_055983333.1 or WP_082504943.1 | -
SUCRt2: Sucrose transport in via proton symport | H+ [extracellular space] + Sucrose [extracellular space] -> H+ [cytosol] + Sucrose [cytosol] | several | - | - | -
THMDtex: Thymidine transport via diffusion (extracellular to periplasm) | Thymidine [extracellular space] <-> Thymidine [periplasm] | several | - | - | -
THYMt: Thymine reversible transport via facilated diffusion | Thymine [extracellular space] <-> Thymine [cytosol] | several | - | WP_055984029.1 | -
TTDCAtexi: Tetradecanoate transport via facilitated irreversible diffusion (extracellular to periplasm) | Tetradecanoate (n-C14:0) [extracellular space] -> Tetradecanoate (n-C14:0) [periplasm] | several | - | WP_055985438.1 | -
TTDCAt2pp: Tetradecanoate transport via proton symport | H+ [periplasm] + Tetradecanoate (n-C14:0) [periplasm] -> H+ [cytosol] + Tetradecanoate (n-C14:0) [cytosol] | several | - | - | -
TYRtipp: L-tyrosine transport out (periplasm) | L-Tyrosine [cytosol] -> L-Tyrosine [periplasm] | several | - | - | -
URAt: Uracil transport via facilated diffusion | Uracil [extracellular space] <-> Uracil [cytosol] | several | - | WP_055984029.1 | -
UREAt: Urea transport via facilitate diffusion | Urea [extracellular space] <-> Urea [cytosol] | several | - | WP_055987739.1 | -
VACCtex: Vacenic acid  transport via  extracellular to periplasm | Vaccenic acid [extracellular space] -> Vaccenic acid [periplasm] | several | - | WP_055985438.1 | -
VALtex: L-valine transport via diffusion (extracellular to periplasm) | L-Valine [extracellular space] <-> L-Valine [periplasm] | several | - | WP_055983333.1 or WP_082504943.1 | -
XYLtex: D-xylose transport via diffusion (extracellular to periplasm) | D-Xylose [extracellular space] <-> D-Xylose [periplasm] | several | - | - | -
r0963: Facilitated diffusion | Folate [extracellular space] -> Folate [cytosol] | several | - | - | -
r1143: Major Facilitator(MFS) TCDB:2.A.18.6.3 | L-Aspartate [extracellular space] + Sodium [extracellular space] -> L-Aspartate [cytosol] + Sodium [cytosol] | several | - | WP_055988107.1 | -